SRR9274918.asm1 (Gibbons-Lab/2021_microbiome_course_data): Glyoxylate and dicarboxylate metabolism
Organism: an organism or community that the file does not name
4 reactions and 4 genes.
The model file names no subsystems; reactions are grouped by the subsystem or pathway that their identifiers have in BiGG, VMH, KEGG or MetaCyc, so a group may be only a fragment of its pathway.

1. 2-dehydro-3-deoxy-phosphogluconate aldolase (DDPGA), EC 4.1.3.16, 4.1.3.42
   4 Hydroxy 2 oxoglutarate ⇌ Glyoxylate + Pyruvate  (cytosol)
   Rhea 18169, 18170; KEGG R00470; MetaNetX MNXR97219

2. Glyoxylate oxidase (GLXO1)
   Glyoxylate + H2O + NAD+ → 2 H+ + NADH + Oxalate  (cytosol)
   Genes: k141_1_24 or k141_45_26
   MetaNetX MNXR100304

3. Serine-glyoxilate aminotransferase (SPT_syn), EC 2.6.1.45
   Glyoxylate + L-Serine ⇌ Glycine + Hydroxypyruvate  (cytosol)
   Rhea 19125, 19126; KEGG R00588; MetaNetX MNXR104361

4. (3R)-3-Hydroxybutanoyl-CoA hydro-lyase (HBCHLR), EC 4.2.1.55
   (R)-3-Hydroxybutyryl-CoA ⇌ Crotonoyl-CoA + H2O  (cytosol)
   Genes: k141_98_14 or k141_98_15
   MetaNetX MNXR94890

Genes: k141_1_24, k141_45_26, k141_98_14, k141_98_15